Psychrobacter_cryohalolentis_S24_bc20__testmultiplegenomes.RAST.fbamodel (TheMEMOLab/SalmonMicrobialGenomeAtlas_SMGA): Porphyrin and chlorophyll metabolism
Organism: Psychrobacter cryohalolentis
20 reactions and 16 genes.
The model file names no subsystems; reactions are grouped by the subsystem or pathway that their identifiers have in BiGG, VMH, KEGG or MetaCyc, so a group may be only a fragment of its pathway.

1. Uroporphyrinogen I carboxy-lyase (rxn03384_c0), EC 4.1.1.37
   4 H+ + UroporphyrinogenI -> 4 CO2 + CoproporphyrinogenI  (cytosol_0)
   Genes: Psychrobacter_cryohalolentis_S24_bc20__testmultiplegenomes.RAST.CDS.1823

2. ATP:cob(I)yrinic acid-a,c-diamide Cobeta-adenosyltransferase (rxn03535_c0), EC 2.5.1.17
   ATP + H+ + Cob(I)yrinate diamide -> Triphosphate + Adenosyl cobyrinate diamide  (cytosol_0)
   Genes: Psychrobacter_cryohalolentis_S24_bc20__testmultiplegenomes.RAST.CDS.1119 or Psychrobacter_cryohalolentis_S24_bc20__testmultiplegenomes.RAST.CDS.873

3. 5 aminolevulinate hydro lyase adding 5 aminolevulinate and cyclizing porphobilinogen forming (rxn00029_c0), EC 4.2.1.24
   2 5-Aminolevulinate -> 2 H2O + H+ + Porphobilinogen  (cytosol_0)
   Genes: Psychrobacter_cryohalolentis_S24_bc20__testmultiplegenomes.RAST.CDS.1905

4. porphobilinogen 4 2 carboxyethyl 3 carboxymethylpyrrol 2 ylmethyltransferase hydrolysing (rxn00060_c0), EC 2.5.1.61, 4.3.1.8
   H2O + 4 Porphobilinogen -> 4 NH3 + Hydroxymethylbilane  (cytosol_0)
   Genes: Psychrobacter_cryohalolentis_S24_bc20__testmultiplegenomes.RAST.CDS.102

5. Hydroxymethylbilane hydro-lyase(cyclizing) (rxn02264_c0), EC 4.2.1.75
   Hydroxymethylbilane <-> H2O + UroporphyrinogenIII  (cytosol_0)
   Genes: Psychrobacter_cryohalolentis_S24_bc20__testmultiplegenomes.RAST.CDS.103

6. Uroporphyrinogen-III carboxy-lyase (rxn02288_c0), EC 4.1.1.37
   4 H+ + UroporphyrinogenIII -> 4 CO2 + CoproporphyrinogenIII  (cytosol_0)
   Genes: Psychrobacter_cryohalolentis_S24_bc20__testmultiplegenomes.RAST.CDS.1823

7. coproporphyrinogen III S adenosyl L methionine oxidoreductasedecarboxylating (rxn04704_c0), EC 1.3.98.3, 1.3.99.22
   2 S-Adenosyl-L-methionine + CoproporphyrinogenIII -> 2 CO2 + 2 L-Methionine + ProtoporphyrinogenIX + 2 5'-Deoxyadenosine  (cytosol_0)
   Genes: Psychrobacter_cryohalolentis_S24_bc20__testmultiplegenomes.RAST.CDS.2628

8. Coproporphyrinogen:oxygen oxidoreductase(decarboxylating) (rxn02303_c0), EC 1.3.3.3
   O2 + 2 H+ + CoproporphyrinogenIII -> 2 H2O + 2 CO2 + ProtoporphyrinogenIX  (cytosol_0)
   Genes: Psychrobacter_cryohalolentis_S24_bc20__testmultiplegenomes.RAST.CDS.268

9. S-Adenosyl-L-methionine:uroporphyrin-III C-methyltransferase (rxn02774_c0), EC 1.3.1.76
   NAD + Precorrin 2 <-> NADH + 2 H+ + Sirohydrochlorin  (cytosol_0)
   Genes: Psychrobacter_cryohalolentis_S24_bc20__testmultiplegenomes.RAST.CDS.1522

10. S-Adenosyl-L-methionine:uroporphyrin-III C-methyltransferase (rxn02056_c0), EC 4.99.1.4
   2 H+ + Siroheme <-> Sirohydrochlorin + Fe2+  (cytosol_0)
   Genes: Psychrobacter_cryohalolentis_S24_bc20__testmultiplegenomes.RAST.CDS.1522

11. protoheme ferro lyase protoporphyrin forming (rxn00224_c0), EC 4.99.1.1
   Protoporphyrin + Fe2+ <-> Heme + 2 H+  (cytosol_0)
   Genes: Psychrobacter_cryohalolentis_S24_bc20__testmultiplegenomes.RAST.CDS.456

12. Fe(II):oxygen oxidoreductase (rxn00056_c0), EC 1.16.3.1
   O2 + 4 H+ + 4 Fe2+ -> 2 H2O + 4 fe3  (cytosol_0)
   Genes: Psychrobacter_cryohalolentis_S24_bc20__testmultiplegenomes.RAST.CDS.1507 or Psychrobacter_cryohalolentis_S24_bc20__testmultiplegenomes.RAST.CDS.1506

13. (S)-4-Amino-5-oxopentanoate 4,5-aminomutase (rxn01629_c0), EC 5.4.3.8
   5-Aminolevulinate <-> L-Glutamate1-semialdehyde  (cytosol_0)
   Genes: Psychrobacter_cryohalolentis_S24_bc20__testmultiplegenomes.RAST.CDS.180

14. ATP:cobinamide Cobeta-adenosyltransferase (rxn05029_c0), EC 2.5.1.17
   ATP + H+ + Cobinamide -> Triphosphate + Adenosyl cobinamide  (cytosol_0)
   Genes: Psychrobacter_cryohalolentis_S24_bc20__testmultiplegenomes.RAST.CDS.1119 or Psychrobacter_cryohalolentis_S24_bc20__testmultiplegenomes.RAST.CDS.873

15. Adenosyl cobinamide kinase (rxn03536_c0), EC 2.7.1.156
   Adenosyl cobinamide + ATP -> Adenosyl cobinamide phosphate + H+ + ADP  (cytosol_0)
   Genes: unknown gene

16. Adenosyl cobinamide phosphate guanyltransferase (rxn03537_c0), EC 2.7.7.62
   Adenosyl cobinamide phosphate + GTP -> H+ + Adenosylcobinamide-GDP + PPi  (cytosol_0)
   Genes: unknown gene

17. Adenosylcobalamin 5'-phosphate synthase (rxn03538_c0), EC 2.7.8.26
   alpha-Ribazole + Adenosylcobinamide-GDP <-> H+ + GMP + Calomide  (cytosol_0)
   Genes: Psychrobacter_cryohalolentis_S24_bc20__testmultiplegenomes.RAST.CDS.1144

18. ATP:cob(I)alamin Co-beta-adenosyltransferase (rxn01084_c0), EC 2.5.1.17
   ATP + Cbl -> Calomide + Triphosphate  (cytosol_0)
   Genes: Psychrobacter_cryohalolentis_S24_bc20__testmultiplegenomes.RAST.CDS.1119 or Psychrobacter_cryohalolentis_S24_bc20__testmultiplegenomes.RAST.CDS.873

19. Nicotinate nucleotide dimethylbenzimidazole phospho D ribosyltransferase (rxn02897_c0), EC 2.4.2.21
   Nicotinate ribonucleotide + Dimethylbenzimidazole <-> H+ + Niacin + alpha-Ribazole 5'-phosphate  (cytosol_0)
   Genes: Psychrobacter_cryohalolentis_S24_bc20__testmultiplegenomes.RAST.CDS.1143

20. alpha-ribazole 5-phosphate phosphatase (rxn03150_c0), EC 3.1.3.73
   H2O + alpha-Ribazole 5'-phosphate -> Phosphate + alpha-Ribazole  (cytosol_0)
   Genes: Psychrobacter_cryohalolentis_S24_bc20__testmultiplegenomes.RAST.CDS.1145